Cardiolipin Biosynthesis CL(i-12:0/14:0/24:0/24:0) (SMP0310072)

Organism: Mus musculus
Category: Metabolite Pathway / Metabolic

Description:
Cardiolipin (CL) is an important component of the inner mitochondrial membrane where it constitutes about 20% of the total lipid composition. It is essential for the optimal function of numerous enzymes that are involved in mitochondrial energy metabolism (Wikipedia). Cardiolipin biosynthesis occurs mainly in the mitochondria, but there also exists an alternative synthesis route for CDP-diacylglycerol that takes place in the endoplasmic reticulum. This second route may supplement this pathway. All membrane-localized enzymes are coloured dark green in the image. First, dihydroxyacetone phosphate (or glycerone phosphate) from glycolysis is used by the cytosolic enzyme glycerol-3-phosphate dehydrogenase [NAD(+)] to synthesize sn-glycerol 3-phosphate. Second, the mitochondrial outer membrane enzyme glycerol-3-phosphate acyltransferase esterifies an acyl-group to the sn-1 position of sn-glycerol 3-phosphate to form 1-acyl-sn-glycerol 3-phosphate (lysophosphatidic acid or LPA). Third, the enzyme 1-acyl-sn-glycerol-3-phosphate acyltransferase converts LPA into phosphatidic acid (PA or 1,2-diacyl-sn-glycerol 3-phosphate) by esterifying an acyl-group to the sn-2 position of the glycerol backbone. PA is then transferred to the inner mitochondrial membrane to continue cardiolipin synthesis. Fourth, magnesium-dependent phosphatidate cytidylyltransferase catalyzes the conversion of PA into CDP-diacylglycerol. Fifth, CDP-diacylglycerol--glycerol-3-phosphate 3-phosphatidyltransferase synthesizes phosphatidylglycerophosphate (PGP). Sixth, phosphatidylglycerophosphatase and protein-tyrosine phosphatase dephosphorylates PGP to form phosphatidylglycerol (PG). Last, cardiolipin synthase catalyzes the synthesis of cardiolipin by transferring a phosphatidyl group from a second CDP-diacylglycerol to PG. It requires a divalent metal cation cofactor.

References:
PMID 3027100, PMID 3755721, PMID 3015943, PMID 1721057, PMID 16682971, PMID 16141072